One subsystem of Lactobacillus plantarum strain LL441 (Tjmoutinho/Lactobacillus), a genome-scale metabolic model of Lactiplantibacillus plantarum: 8 reactions and 7 genes.
The model file names no subsystems; reactions are grouped by the subsystem or pathway that their identifiers have in BiGG, VMH, KEGG or MetaCyc, so a group may be only a fragment of its pathway.

1. D-ribulose 5-phosphate formate-lyase (L-3,4-dihydroxybutan-2-one 4-phosphate-forming), EC 4.1.99.12
   D-Ribulose5-phosphate => Formate + H+ + 3-4-dihydroxy-2-butanone4-phosphate  (cytosol)
   Genes: 1590_._309_._peg_._2836 and 1590_._309_._peg_._2836

2. 5-amino-6-(D-ribitylamino)uracil butanedionetransferase, EC 2.5.1.78
   4--1-D-Ribitylamino-5-aminouracil + 3-4-dihydroxy-2-butanone4-phosphate <=> 2 H2O + Phosphate + H+ + 6-7-Dimethyl-8--1-D-ribityllumazine  (cytosol)
   Genes: 1590_._309_._peg_._2835

3. 6,7-Dimethyl-8-(1-D-ribityl)lumazine:6,7-dimethyl-8-(1-D-ribityl)lumazine 2,3-butanediyltransferase, EC 2.5.1.9
   H+ + 2 6-7-Dimethyl-8--1-D-ribityllumazine => Riboflavin + 4--1-D-Ribitylamino-5-aminouracil  (cytosol)
   Genes: 1590_._309_._peg_._2837

4. ATP:riboflavin 5'-phosphotransferase, EC 2.7.1.26
   ATP + Riboflavin <=> ADP + FMN + H+  (cytosol)
   Genes: (1590_._309_._peg_._1279 or 1590_._309_._peg_._1700 or 1590_._309_._peg_._1701) and (1590_._309_._peg_._1279 or 1590_._309_._peg_._1700 or 1590_._309_._peg_._1701)

5. ATP:FMN adenylyltransferase, EC 2.7.7.2
   ATP + FMN => PPi + FAD  (cytosol)
   Genes: (1590_._309_._peg_._1279 or 1590_._309_._peg_._1700 or 1590_._309_._peg_._1701) and (1590_._309_._peg_._1279 or 1590_._309_._peg_._1700 or 1590_._309_._peg_._1701)

6. GTP 7,8-8,9-dihydrolase (diphosphate-forming), EC 3.5.4.25
   3 H2O + GTP => PPi + Formate + 3 H+ + 2,5-Diamino-6-(5'-phosphoribosylamino)-4-pyrimidineone  (cytosol)
   Genes: 1590_._309_._peg_._2836

7. 2,5-Diamino-6-hydroxy-4-(5-phosphoribosylamino)-pyrimidine 2-aminohydrolase, EC 3.5.4.26
   H2O + H+ + 2,5-Diamino-6-(5'-phosphoribosylamino)-4-pyrimidineone => NH3 + 5-Amino-6--5-phosphoribosylaminouracil  (cytosol)
   Genes: 1590_._309_._peg_._2838 and 1590_._309_._peg_._2838

8. 5-amino-6-(5-phosphoribitylamino)uracil:NADP+ 1'-oxidoreductase, EC 1.1.1.193
   NADP + 5-Amino-6--5-phosphoribitylaminouracil <=> NADPH + H+ + 5-Amino-6--5-phosphoribosylaminouracil  (cytosol)
   Genes: 1590_._309_._peg_._2838 or 1590_._309_._peg_._2838

Genes: 1590_._309_._peg_._2836, 1590_._309_._peg_._1279, 1590_._309_._peg_._1700, 1590_._309_._peg_._1701, 1590_._309_._peg_._2835, 1590_._309_._peg_._2837, 1590_._309_._peg_._2838

Subsystem: Riboflavin metabolism